Citrobacter_youngae_Metacyc (JunGeng/Microbiota-D3), a genome-scale metabolic model of Citrobacter youngae: subsystems with one or two reactions (part 1 of 6)

1. CAI-1 synthase
   tridecane-3,4-dione + NADPH + H+ → CAI-1 + NADP+  (system)
   Genes: WP_003843987.1
Subsystem: autoinducer CAI-1 biosynthesis

1. glycerol-3-phosphate-O-acyltransferase;acyl-CoA:sn-glycerol-3-phosphate 1-O-acyltransferase;glycerol-3-phosphate O-acyltransferase;glycerol-3-phosphate acyltransferase, EC 2.3.1.15
   ACYL-COA + sn-glycerol 3-phosphate → ACYL-SN-GLYCEROL-3P + coenzyme A  (system)
   Genes: plsB
2. lysophosphatidate acyltransferase;acyl-CoA:1-acyl-sn-glycerol-3-phosphate 2-O-acyltransferase;1-acyl-sn-glycerol-3-phosphate acyltransferase gamma;1-acyl-sn-glycerol-3-phosphate acyltransferase epsilon;1-acyl-sn-glycerol-3-phosphate acyl transferase;1-acyl-sn-glycerol-3-phosphate acyltransferase delta;1-acyl-sn-glycerol-3-phosphate acyltransferase beta;1-acyl-sn-glycero-3-phosphate acyltransferase, EC 2.3.1.51
   ACYL-COA + ACYL-SN-GLYCEROL-3P → coenzyme A + 1-acyl-2-hexadecenoyl-sn-glycero-3-phosphate  (system)
   Genes: plsC
Subsystem: diacylglycerol and triacylglycerol biosynthesis

1. L-cysteine desulfhydrase;L-cysteine desulfidase, EC 4.4.1.1, 4.4.1.28
   L-cysteine + H2O → ammonium + hydrogen sulfide + pyruvate  (system)
   Genes: cysK or WP_101742536.1 or WP_115601460.1 or WP_124020756.1 or WP_124021392.1 or WP_124021448.1
Subsystem: hydrogen sulfide biosynthesis II (mammalian)

1. L-1,2-propanediol oxidoreductase;L-lactaldehyde reductase, EC 1.1.1.77
   NAD+ + (S)-propane-1,2-diol ⇌ (S)-lactaldehyde + NADH + H+  (system)
   Genes: WP_057063170.1 or WP_124020856.1 or WP_124021389.1 or WP_124022069.1
Subsystem: L-lactaldehyde degradation (anaerobic)

1. lactaldehyde dehydrogenase;NAD+ L-lactaldehyde dehydrogenase, EC 1.2.1.22
   (S)-lactaldehyde + NAD+ + H2O → (S)-lactate + NADH + 2 H+  (system)
   Genes: WP_124021177.1
Subsystem: L-rhamnose degradation II

1. NADPH-dependent methylglyoxal reductase;methylglyoxal reductase (NADPH-dependent), EC 1.1.1.283
   methylglyoxal + NADPH + H+ → (S)-lactaldehyde + NADP+  (system)
   Genes: QRZ63_RS10505
2. lactaldehyde dehydrogenase;NAD+ L-lactaldehyde dehydrogenase, EC 1.2.1.22
   (S)-lactaldehyde + NAD+ + H2O → (S)-lactate + NADH + 2 H+  (system)
   Genes: WP_124021177.1
Subsystem: methylglyoxal degradation V

1. L-fuculose-phosphate aldolase;L-fuculose-1-phosphate aldolase, EC 4.1.2.17
   L-fuculose 1-phosphate → glycerone phosphate + (S)-lactaldehyde  (system)
   Genes: fucA
2. lactaldehyde dehydrogenase;NAD+ L-lactaldehyde dehydrogenase, EC 1.2.1.22
   (S)-lactaldehyde + NAD+ + H2O → (S)-lactate + NADH + 2 H+  (system)
   Genes: WP_124021177.1
Subsystem: lactate biosynthesis (archaea)

1. lactaldehyde dehydrogenase;NAD+ L-lactaldehyde dehydrogenase, EC 1.2.1.22
   (S)-lactaldehyde + NAD+ + H2O → (S)-lactate + NADH + 2 H+  (system)
   Genes: WP_124021177.1
2. L-lactate dehydrogenase
   ETR-Quinones + (S)-lactate → ETR-Quinols + pyruvate  (system)
   Genes: WP_124021918.1
   Evidence: PMID 15911532
Subsystem: L-lactaldehyde degradation (aerobic)

1. lactate CoA-transferase;(R)-lactate-CoA transferase, EC 2.8.3.1
   (R)-lactate + propanoyl-CoA ⇌ (R)-lactoyl-CoA + propanoate  (system)
   Genes: WP_101741697.1
2. propionate CoA-transferase;propanoate-CoA transferase, EC 2.8.3.1
   acetyl-CoA + propanoate ⇌ acetate + propanoyl-CoA  (system)
   Genes: WP_101741697.1
Subsystem: pyruvate fermentation to propanoate II (acrylate pathway)

1. phosphohexose isomerase;phosphoglucose isomerase;glucose-6-phosphate isomerase;Glucose-6-phosphate isomerase;glucose 6-phosphate isomerase, EC 5.3.1.9
   D-glucose-6-phosphate ⇌ beta-D-fructofuranose 6-phosphate  (system)
   Genes: pgi
2. glutamine:fructose-6-phosphate amidotransferase;D-glucosamine-6-phosphate synthase;glutaminemdashfructose-6-phosphate transaminase;glucosamine:fructose-6-phosphate aminotransferase;L-glutaminemdashD-fructose-6-phosphate aminotransferase;glucosamine-fructose-6-phosphate aminotransferase, EC 2.6.1.16
   beta-D-fructofuranose 6-phosphate + L-glutamine ⇌ D-Glucosamine phosphate + L-glutamate  (system)
   Genes: WP_048213784.1
Subsystem: UDP-N-acetyl-D-galactosamine biosynthesis III

1. glutamine:fructose-6-phosphate amidotransferase;D-glucosamine-6-phosphate synthase;glutaminemdashfructose-6-phosphate transaminase;glucosamine:fructose-6-phosphate aminotransferase;L-glutaminemdashD-fructose-6-phosphate aminotransferase;glucosamine-fructose-6-phosphate aminotransferase, EC 2.6.1.16
   beta-D-fructofuranose 6-phosphate + L-glutamine ⇌ D-Glucosamine phosphate + L-glutamate  (system)
   Genes: WP_048213784.1
2. phosphoglucosamine mutase, EC 5.4.2.10
   D-Glucosamine phosphate ⇌ alpha-D-glucosamine 1-phosphate  (system)
   Genes: WP_124022166.1
Subsystem: CMP-legionaminate biosynthesis I

1. 2-oxoglutarate reductase;2-oxoglutarate reductase ((R)-2-hydroxyglutarate-forming), EC 1.1.1.399
   NAD+ + (R)-2-hydroxyglutarate ⇌ 2-oxoglutarate + NADH + H+  (system)
   Genes: WP_115601500.1
2. acetyl-CoA C-acetyltransferase;acetoacetyl-CoA thiolase;acetyl-CoA acetyltransferase;acetoacetyl-CoA beta-ketothiolase, EC 2.3.1.9
   2 acetyl-CoA ⇌ acetoacetyl-CoA + coenzyme A  (system)
   Genes: WP_003033912.1 or QRZ63_RS10900 or WP_124021793.1
Subsystem: L-glutamate degradation V (via hydroxyglutarate)

1. phosphogluconate dehydratase, EC 4.2.1.12
   D-gluconate 6-phosphate → 2-dehydro-3-deoxy-D-gluconate 6-phosphate + H2O  (system)
   Genes: WP_124020973.1
2. 2-dehydro-3-deoxy-D-gluconate-6-phosphate aldolase;2-keto-3-deoxygluconate 6-phosphate aldolase;2-dehydro-3-deoxy-phosphogluconate aldolase;2-dehydro-3-deoxy-D-gluconate-6-phosphate D-glyceraldehyde-3-phosphate-lyase (pyruvate-forming), EC 4.1.2.55, 4.1.2.14
   2-dehydro-3-deoxy-D-gluconate 6-phosphate → D-glyceraldehyde 3-phosphate + pyruvate  (system)
   Genes: kdgA or WP_124020781.1 or WP_124021895.1
Subsystem: Entner-Doudoroff shunt

1. lipid IVA (2-6) 3-deoxy-D-manno-octulosonic acid transferase, EC 2.4.99.12
   CMP-3-deoxy-beta-D-manno-octulosonate + lipid IVA → CMP + alpha-Kdo-(2rarr6)-lipid IVA + H+  (system)
   Genes: waaA
2. (KDO)-lipid IVA (2-4) 3-deoxy-D-manno-octulosonic acid transferase;KDO transferase, EC 2.4.99.13
   CMP-3-deoxy-beta-D-manno-octulosonate + alpha-Kdo-(2rarr6)-lipid IVA → CMP + alpha-Kdo-(2->4)-alpha-Kdo-(2->6)-lipid IVA + H+  (system)
   Genes: waaA
Subsystem: Kdo transfer to lipid IVA I

1. lipid IVA (2-6) 3-deoxy-D-manno-octulosonic acid transferase, EC 2.4.99.12
   CMP-3-deoxy-beta-D-manno-octulosonate + lipid IVA → CMP + alpha-Kdo-(2rarr6)-lipid IVA + H+  (system)
   Genes: waaA
Subsystem: Kdo transfer to lipid IVA II

1. isochorismate synthase;vibriobactin-specific isochorismate synthase, EC 5.4.4.2
   chorismate ⇌ isochorismate  (system)
   Genes: WP_061068216.1 or WP_115600786.1
Subsystem: salicylate biosynthesis I

1. isochorismate synthase;vibriobactin-specific isochorismate synthase, EC 5.4.4.2
   chorismate ⇌ isochorismate  (system)
   Genes: WP_061068216.1 or WP_115600786.1
2. 2,3-dihydro-2,3-dihydroxybenzoate dehydrogenase, EC 1.3.1.28
   (2S,3S)-2,3-dihydroxy-2,3-dihydrobenzoate + NAD+ → 2,3-dihydroxybenzoate + NADH + H+  (system)
   Genes: WP_124021321.1
Subsystem: 2,3-dihydroxybenzoate biosynthesis

1. isopentenyl-diphosphate Delta-isomerase;isopentenyl-diphosphate delta-isomerase;isopentenyl diphosphate isomerase;isopentenyl pyrophosphate isomerase;IPP isomerase, EC 5.3.3.2
   isopentenyl diphosphate ⇌ dimethylallyl diphosphate  (system)
   Genes: WP_124020888.1
2. geranyl pyrophosphate synthase;dimethylallyltransferase;geranylpyrophosphate synthase;geranyl diphosphate synthase;dimethylallyltranstransferase, EC 2.5.1.1
   dimethylallyl diphosphate + isopentenyl diphosphate → geranyl diphosphate + diphosphate  (system)
   Genes: WP_048212434.1
Subsystem: mono-trans, poly-cis decaprenyl phosphate biosynthesis

1. isopentenyl-diphosphate Delta-isomerase;isopentenyl-diphosphate delta-isomerase;isopentenyl diphosphate isomerase;isopentenyl pyrophosphate isomerase;IPP isomerase, EC 5.3.3.2
   isopentenyl diphosphate ⇌ dimethylallyl diphosphate  (system)
   Genes: WP_124020888.1
2. acetyl-CoA C-acetyltransferase;acetoacetyl-CoA thiolase;acetyl-CoA acetyltransferase;acetoacetyl-CoA beta-ketothiolase, EC 2.3.1.9
   2 acetyl-CoA ⇌ acetoacetyl-CoA + coenzyme A  (system)
   Genes: WP_003033912.1 or QRZ63_RS10900 or WP_124021793.1
Subsystem: mevalonate pathway III (archaea)

1. isopentenyl-diphosphate Delta-isomerase;isopentenyl-diphosphate delta-isomerase;isopentenyl diphosphate isomerase;isopentenyl pyrophosphate isomerase;IPP isomerase, EC 5.3.3.2
   isopentenyl diphosphate ⇌ dimethylallyl diphosphate  (system)
   Genes: WP_124020888.1
2. acetyl-CoA C-acetyltransferase;acetoacetyl-CoA thiolase;acetyl-CoA acetyltransferase;acetoacetyl-CoA beta-ketothiolase, EC 2.3.1.9
   2 acetyl-CoA ⇌ acetoacetyl-CoA + coenzyme A  (system)
   Genes: WP_003033912.1 or QRZ63_RS10900 or WP_124021793.1
Subsystem: mevalonate pathway I

1. isopentenyl-diphosphate Delta-isomerase;isopentenyl-diphosphate delta-isomerase;isopentenyl diphosphate isomerase;isopentenyl pyrophosphate isomerase;IPP isomerase, EC 5.3.3.2
   isopentenyl diphosphate ⇌ dimethylallyl diphosphate  (system)
   Genes: WP_124020888.1
2. acetyl-CoA C-acetyltransferase;acetoacetyl-CoA thiolase;acetyl-CoA acetyltransferase;acetoacetyl-CoA beta-ketothiolase, EC 2.3.1.9
   2 acetyl-CoA ⇌ acetoacetyl-CoA + coenzyme A  (system)
   Genes: WP_003033912.1 or QRZ63_RS10900 or WP_124021793.1
Subsystem: isoprene biosynthesis II (engineered)

1. isopentenyl-diphosphate Delta-isomerase;isopentenyl-diphosphate delta-isomerase;isopentenyl diphosphate isomerase;isopentenyl pyrophosphate isomerase;IPP isomerase, EC 5.3.3.2
   isopentenyl diphosphate ⇌ dimethylallyl diphosphate  (system)
   Genes: WP_124020888.1
2. acetyl-CoA C-acetyltransferase;acetoacetyl-CoA thiolase;acetyl-CoA acetyltransferase;acetoacetyl-CoA beta-ketothiolase, EC 2.3.1.9
   2 acetyl-CoA ⇌ acetoacetyl-CoA + coenzyme A  (system)
   Genes: WP_003033912.1 or QRZ63_RS10900 or WP_124021793.1
Subsystem: mevalonate pathway II (archaea)

1. IMP dehydrogenase;inosine-5'-monophosphate dehydrogenase;inosine 5'-monophosphate dehydrogenase, EC 1.1.1.205
   IMP + NAD+ + H2O ⇌ NADH + H+ + XMP  (system)
   Genes: guaB
2. xanthosine phosphorylase;purine nucleoside phosphorylase, EC 2.4.2.1
   phosphate + xanthosine → alpha-D-ribose-1-phosphate + xanthine  (system)
   Genes: ppnP or xapA or WP_124022054.1
   Evidence: PMID 11337031, 12180982
Subsystem: inosine 5'-phosphate degradation

1. L-gulonate 5-dehydrogenase, EC 1.1.1.380
   L-gulonate + NAD+ → (2S,3S,4S)-2,3,4,6-tetrahydroxy-5-oxohexanoate + NADH + H+  (system)
   Genes: WP_061067874.1 or QRZ63_RS21390
Subsystem: L-gulonate degradation

1. hypoxanthine phosphoribosyltransferase, EC 2.4.2.8
   hypoxanthine + 5-phospho-alpha-D-ribose 1-diphosphate → IMP + diphosphate  (system)
   Genes: hpt or gpt
2. adenine phosphoribosyltransferase, EC 2.4.2.7
   adenine + 5-phospho-alpha-D-ribose 1-diphosphate → AMP + diphosphate  (system)
   Genes: apt
Subsystem: adenine salvage

1. phosphopantetheinyl transferase, EC 2.7.8.7
   Myosin light chain + coenzyme A → adenosine 3',5'-bisphosphate + ACP + H+  (system)
   Genes: WP_101742368.1
2. phosphopantetheinyl transferase, EC 2.7.8.7
   Myosin light chain + coenzyme A → adenosine 3',5'-bisphosphate + ACP + H+  (system)
   Genes: WP_101742368.1
Subsystem: enterobactin biosynthesis

1. cysteine desulfurase;L-cysteine desulfurase, EC 2.8.1.7
   L-cysteine + -Cys- → L-alanine + 3-disulfanylalanine residue  (system)
   Genes: WP_003037677.1
Subsystem: [2Fe-2S] iron-sulfur cluster biosynthesis

1. cob(I)alamin-dependent methionine synthase, EC 2.1.1.13
   5-METHYL-THF-GLU-N + L-homocysteine → L-methionine + H4PteGlun  (system)
   Genes: WP_124021095.1
2. cobalamin-independent homocysteine transmethylase;cobalamin-independent methionine synthase;5-methyltetrahydropteroyltriglutamate:homocysteine S-methyltransferase;homocysteine methyltransferase, EC 2.1.1.14
   5-methyltetrahydropteroyl tri-L-glutamate + L-homocysteine ⇌ tetrahydropteroyl tri-L-glutamate + L-methionine  (system)
   Genes: WP_124022111.1
Subsystem: L-methionine biosynthesis III

1. cob(I)alamin-dependent methionine synthase, EC 2.1.1.13
   5-METHYL-THF-GLU-N + L-homocysteine → L-methionine + H4PteGlun  (system)
   Genes: WP_124021095.1
2. homocysteine S-methyltransferase;S-methylmethionine homocysteine methyltransferase;S-methyl-L-methionine:homocysteine S-methyltransferase;S-methylmethionine:homocysteine S-methyltransferase, EC 2.1.1.10
   S-methyl-L-methionine + L-homocysteine → 2 L-methionine + H+  (system)
   Genes: WP_124021477.1
Subsystem: L-methionine salvage from L-homocysteine

1. cobalamin-independent homocysteine transmethylase;cobalamin-independent methionine synthase;5-methyltetrahydropteroyltriglutamate:homocysteine S-methyltransferase;homocysteine methyltransferase, EC 2.1.1.14
   5-methyltetrahydropteroyl tri-L-glutamate + L-homocysteine ⇌ tetrahydropteroyl tri-L-glutamate + L-methionine  (system)
   Genes: WP_124022111.1
2. 2-iminopropanoate deaminase, EC 3.5.99.10
   2-iminopropanoate + H2O → ammonium + pyruvate  (system)
   Genes: ridA or QRZ63_RS19525
Subsystem: L-methionine biosynthesis II (plants)

1. cobalamin-independent homocysteine transmethylase;cobalamin-independent methionine synthase;5-methyltetrahydropteroyltriglutamate:homocysteine S-methyltransferase;homocysteine methyltransferase, EC 2.1.1.14
   5-methyltetrahydropteroyl tri-L-glutamate + L-homocysteine ⇌ tetrahydropteroyl tri-L-glutamate + L-methionine  (system)
   Genes: WP_124022111.1
2. methionine adenosyltransferase;S-adenosylmethionine synthetase;S-adenosylmethionine synthase, EC 2.5.1.6
   ATP + L-methionine + H2O → diphosphate + phosphate + S-Adenosyl-L-methionine  (system)
   Genes: WP_115601494.1
Subsystem: S-adenosyl-L-methionine cycle II

1. histidine decarboxylase;L-histidine decarboxylase, EC 4.1.1.22
   L-histidine + H+ → CO2 + histamine  (system)
   Genes: WP_124021452.1
Subsystem: histamine biosynthesis

1. CoA-dependent (S)-lactaldehyde dehydrogenase, EC 1.2.1.87
   coenzyme A + (S)-lactaldehyde + NAD+ ⇌ (S)-lactoyl-CoA + NADH + H+  (system)
   Genes: WP_124021640.1
   Evidence: PMID 25007409
2. CoA-dependent (R)-lactaldehyde dehydrogenase, EC 1.2.1.87
   coenzyme A + (R)-lactaldehyde + NAD+ ⇌ (R)-lactoyl-CoA + NADH + H+  (system)
   Genes: WP_124021640.1
   Evidence: PMID 25007409
Subsystem: 1,2-propanediol biosynthesis from lactate (engineered)

1. heme o synthase;heme O synthase, EC 2.5.1.141
   (2E,6E)-farnesyl diphosphate + ferroheme b + H2O → ferroheme o + diphosphate  (system)
   Genes: cyoE
Subsystem: heme a biosynthesis

1. 2-amino-4-hydroxy-6-hydroxymethyldihydropteridine pyrophosphokinase;ATP:2-amino-4-hydroxy-6-hydroxymethyl-7,8-dihydropteridine 6-diphosphotransferase;2-amino-4-hydroxy-6-hydroxymethyldihydropteridine diphosphokinase;6-hydroxymethyl-7,8-dihydropterin pyrophosphokinase, EC 2.7.6.3
   6-(hydroxymethyl)-7,8-dihydropterin + ATP → AMP + (7,8-dihydropterin-6-yl)methyl diphosphate + H+  (system)
   Genes: WP_101741404.1
Subsystem: 6-hydroxymethyl-dihydropterin diphosphate biosynthesis V (Pyrococcus)

1. 2-amino-4-hydroxy-6-hydroxymethyldihydropteridine pyrophosphokinase;ATP:2-amino-4-hydroxy-6-hydroxymethyl-7,8-dihydropteridine 6-diphosphotransferase;2-amino-4-hydroxy-6-hydroxymethyldihydropteridine diphosphokinase;6-hydroxymethyl-7,8-dihydropterin pyrophosphokinase, EC 2.7.6.3
   6-(hydroxymethyl)-7,8-dihydropterin + ATP → AMP + (7,8-dihydropterin-6-yl)methyl diphosphate + H+  (system)
   Genes: WP_101741404.1
2. GTP cyclohydrolase;GTP cyclohydrolase I, EC 3.5.4.16
   GTP + H2O → 7,8-dihydroneopterin 3'-triphosphate + formate + H+  (system)
   Genes: folE
Subsystem: 6-hydroxymethyl-dihydropterin diphosphate biosynthesis IV (Plasmodium)

1. dihydroneopterin aldolase;7,8-dihydroneopterin aldolase, EC 4.1.2.25
   7,8-dihydroneopterin → 6-(hydroxymethyl)-7,8-dihydropterin + glycolaldehyde  (system)
   Genes: WP_124021428.1
2. 2-amino-4-hydroxy-6-hydroxymethyldihydropteridine pyrophosphokinase;ATP:2-amino-4-hydroxy-6-hydroxymethyl-7,8-dihydropteridine 6-diphosphotransferase;2-amino-4-hydroxy-6-hydroxymethyldihydropteridine diphosphokinase;6-hydroxymethyl-7,8-dihydropterin pyrophosphokinase, EC 2.7.6.3
   6-(hydroxymethyl)-7,8-dihydropterin + ATP → AMP + (7,8-dihydropterin-6-yl)methyl diphosphate + H+  (system)
   Genes: WP_101741404.1
Subsystem: 6-hydroxymethyl-dihydropterin diphosphate biosynthesis II (Methanocaldococcus)

1. guanosine phosphorylase, EC 2.4.2.15, 2.4.2.1
   guanosine + phosphate ⇌ guanine + alpha-D-ribose-1-phosphate  (system)
   Genes: deoD or ppnP or xapA or WP_124022054.1
2. guanine phosphoribosyltransferase, EC 2.4.2.8
   guanine + 5-phospho-alpha-D-ribose 1-diphosphate → GMP + diphosphate  (system)
   Genes: hpt or gpt
Subsystem: guanine and guanosine salvage

1. guanine phosphoribosyltransferase, EC 2.4.2.8
   guanine + 5-phospho-alpha-D-ribose 1-diphosphate → GMP + diphosphate  (system)
   Genes: hpt or gpt
Subsystem: guanine and guanosine salvage II

1. guanosine kinase, EC 2.7.1.73
   ATP + guanosine → ADP + GMP + H+  (system)
   Genes: gsk
Subsystem: guanine and guanosine salvage III

1. GTP cyclohydrolase;GTP cyclohydrolase I, EC 3.5.4.16
   GTP + H2O → 7,8-dihydroneopterin 3'-triphosphate + formate + H+  (system)
   Genes: folE
Subsystem: drosopterin and aurodrosopterin biosynthesis

1. GTP cyclohydrolase;GTP cyclohydrolase I, EC 3.5.4.16
   GTP + H2O → 7,8-dihydroneopterin 3'-triphosphate + formate + H+  (system)
   Genes: folE
Subsystem: threo-tetrahydrobiopterin biosynthesis

1. GTP cyclohydrolase;GTP cyclohydrolase I, EC 3.5.4.16
   GTP + H2O → 7,8-dihydroneopterin 3'-triphosphate + formate + H+  (system)
   Genes: folE
Subsystem: erythro-tetrahydrobiopterin biosynthesis II

1. GTP cyclohydrolase;GTP cyclohydrolase I, EC 3.5.4.16
   GTP + H2O → 7,8-dihydroneopterin 3'-triphosphate + formate + H+  (system)
   Genes: folE
Subsystem: erythro-tetrahydrobiopterin biosynthesis I

1. glutathionylspermidine synthetase, EC 6.3.1.9, 6.3.1.8
   ATP + glutathione + spermidine → ADP + glutathionylspermidine + H+ + phosphate  (system)
   Genes: QRZ63_RS18855 or WP_124021414.1
Subsystem: glutathionylspermidine biosynthesis

1. 5-carboxymethylaminomethyluridineuridine-[tRNA] synthase;5-carboxymethylaminomethyluridine-tRNA synthase
   an oxidized electron carrier + glycine + GTP + (-)CH2H4folate + H2O + a tRNA uridine34 → DIHYDROFOLATE-GLU-N + A(H2) + GDP + 2 H+ + phosphate + 5-carbo-me-ami-me-ur-34-tRNALeu  (system)
   Genes: WP_061066899.1
2. cysteine desulfurase;L-cysteine:[protein cysteine] sulfurtransferase
   L-cysteine + -Cys- → L-alanine + C15812  (system)
   Genes: WP_003037677.1
Subsystem: tRNA-uridine 2-thiolation (yeast mitochondria)

1. carboxy-S-adenosyl-L-methionine synthase
   prephenate + S-Adenosyl-L-methionine → S-adenosyl-S-carboxymethyl-L-homocystein + 3-phenyl-2-oxopropanoate + H2O  (system)
   Genes: WP_005127669.1
2. tRNA U34 carboxymethyltransferase
   5-HYDROXYU34-TRNA + S-adenosyl-S-carboxymethyl-L-homocystein → 5-oxyacetylU34-tRNA + S-adenosyl-L-homocysteine + H+  (system)
   Genes: WP_124020991.1
Subsystem: 5-(carboxymethoxy)uridine biosynthesis

1. geranyl pyrophosphate synthase;dimethylallyltransferase;geranylpyrophosphate synthase;geranyl diphosphate synthase;dimethylallyltranstransferase, EC 2.5.1.1
   dimethylallyl diphosphate + isopentenyl diphosphate → geranyl diphosphate + diphosphate  (system)
   Genes: WP_048212434.1
Subsystem: ipsdienol biosynthesis

1. geranyl pyrophosphate synthase;dimethylallyltransferase;geranylpyrophosphate synthase;geranyl diphosphate synthase;dimethylallyltranstransferase, EC 2.5.1.1
   dimethylallyl diphosphate + isopentenyl diphosphate → geranyl diphosphate + diphosphate  (system)
   Genes: WP_048212434.1
Subsystem: (3R)-linalool biosynthesis

1. geranyl pyrophosphate synthase;dimethylallyltransferase;geranylpyrophosphate synthase;geranyl diphosphate synthase;dimethylallyltranstransferase, EC 2.5.1.1
   dimethylallyl diphosphate + isopentenyl diphosphate → geranyl diphosphate + diphosphate  (system)
   Genes: WP_048212434.1
2. farnesyl diphosphate synthase;omega,E,E-farnesyl diphosphate synthase;farnesyl pyrophosphate synthase, EC 2.5.1.10
   isopentenyl diphosphate + geranyl diphosphate → (2E,6E)-farnesyl diphosphate + diphosphate  (system)
   Genes: WP_048212434.1
Subsystem: stellatic acid biosynthesis

1. geranyl pyrophosphate synthase;dimethylallyltransferase;geranylpyrophosphate synthase;geranyl diphosphate synthase;dimethylallyltranstransferase, EC 2.5.1.1
   dimethylallyl diphosphate + isopentenyl diphosphate → geranyl diphosphate + diphosphate  (system)
   Genes: WP_048212434.1
Subsystem: viridicatumtoxin biosynthesis

1. geranyl pyrophosphate synthase;dimethylallyltransferase;geranylpyrophosphate synthase;geranyl diphosphate synthase;dimethylallyltranstransferase, EC 2.5.1.1
   dimethylallyl diphosphate + isopentenyl diphosphate → geranyl diphosphate + diphosphate  (system)
   Genes: WP_048212434.1
Subsystem: linalool biosynthesis I

1. geranyl pyrophosphate synthase;dimethylallyltransferase;geranylpyrophosphate synthase;geranyl diphosphate synthase;dimethylallyltranstransferase, EC 2.5.1.1
   dimethylallyl diphosphate + isopentenyl diphosphate → geranyl diphosphate + diphosphate  (system)
   Genes: WP_048212434.1
Subsystem: (3S)-linalool biosynthesis

1. geranyl pyrophosphate synthase;dimethylallyltransferase;geranylpyrophosphate synthase;geranyl diphosphate synthase;dimethylallyltranstransferase, EC 2.5.1.1
   dimethylallyl diphosphate + isopentenyl diphosphate → geranyl diphosphate + diphosphate  (system)
   Genes: WP_048212434.1
Subsystem: geranyl diphosphate biosynthesis

1. tryptophanase
   L-tryptophan ⇌ 2-aminoprop-2-enoate + indole  (system)
   Genes: WP_124020765.1
2. 2-iminopropanoate deaminase, EC 3.5.99.10
   2-iminopropanoate + H2O → ammonium + pyruvate  (system)
   Genes: ridA or QRZ63_RS19525
Subsystem: L-tryptophan degradation II (via pyruvate)

1. 2-keto-L-gulonate reductase
   2-keto-L-gulonate + NADPH + H+ → L-idonate + NADP+  (system)
   Genes: ghrB
   Evidence: PMID 10427017
Subsystem: L-ascorbate degradation IV

1. 2,5-didehydrogluconate reductase (2-keto-L-gulonate forming);2,5-diketo-D-gluconate reductase, EC 1.1.1.346
   2,5-didehydro-D-gluconate + NADPH + H+ → 2-keto-L-gulonate + NADP+  (system)
   Genes: dkgA or WP_124020673.1
   Evidence: PMID 3597405, 10427017, 9618487
2. gluconate 2-dehydrogenase;D-gluconate dehydrogenase, EC 1.1.99.3
   an oxidized electron carrier + D-gluconate → 2-keto-D-gluconate + A(H2)  (system)
   Genes: WP_124021730.1
Subsystem: L-ascorbate biosynthesis VI (engineered pathway)

1. proline dehydrogenase, EC 1.5.5.2
   L-proline + UQ → (S)-1-pyrroline-5-carboxylate + H+ + UQH2  (system)
   Genes: WP_126320184.1
2. ubiquinol oxidase (H+-transporting)
   oxygen + 2 UQH2 → 2 UQ + 2 H2O  (system)
   Genes: QRZ63_RS05325 or QRZ63_RS05330 or WP_003831008.1 or cyoA
Subsystem: proline to cytochrome bo oxidase electron transfer

1. serine hydroxymethyltransferase;5,10-methylenetetrahydrofolate:glycine hydroxymethyltransferase, EC 2.1.2.1
   L-serine + H4PteGlun ⇌ glycine + (-)CH2H4folate + H2O  (system)
   Genes: glyA
Subsystem: folate polyglutamylation

1. serine hydroxymethyltransferase;5,10-methylenetetrahydrofolate:glycine hydroxymethyltransferase, EC 2.1.2.1
   L-serine + H4PteGlun ⇌ glycine + (-)CH2H4folate + H2O  (system)
   Genes: glyA
Subsystem: glycine betaine degradation II (mammalian)

1. serine hydroxymethyltransferase;5,10-methylenetetrahydrofolate:glycine hydroxymethyltransferase, EC 2.1.2.1
   L-serine + H4PteGlun ⇌ glycine + (-)CH2H4folate + H2O  (system)
   Genes: glyA
Subsystem: glycine biosynthesis I

1. serine hydroxymethyltransferase;5,10-methylenetetrahydrofolate:glycine hydroxymethyltransferase, EC 2.1.2.1
   L-serine + H4PteGlun ⇌ glycine + (-)CH2H4folate + H2O  (system)
   Genes: glyA
2. 2-iminopropanoate deaminase, EC 3.5.99.10
   2-iminopropanoate + H2O → ammonium + pyruvate  (system)
   Genes: ridA or QRZ63_RS19525
Subsystem: glycine betaine degradation I

1. chitin disaccharide deacetylase, EC 3.5.1.105
   N,N'-diacetylchitobiose 6'-phosphate + H2O → acetate + N-monoacetylchitobiose 6'-phosphate  (system)
   Genes: WP_101741715.1
2. monoacetylchitobiose-6-phosphate hydrolase, EC 3.2.1.86
   N-monoacetylchitobiose 6'-phosphate + H2O → GLUM + N-Acetyl-D-glucosamine 6-phosphate  (system)
   Genes: QRZ63_RS09450
Subsystem: chitobiose degradation

1. glycerophosphodiester phosphodiesterase;glycerophosphodiesterase;glycerophosphoryl diester phosphodiesterase;phosphatidylglycerol phospholipase C, EC 3.1.4.46
   Glycerophosphodiesters + H2O → Alcohols + sn-glycerol 3-phosphate + H+  (system)
   Genes: WP_016151117.1 or WP_061068203.1
2. glycerol-3-phosphate dehydrogenase, EC 1.1.5.3
   ETR-Quinones + sn-glycerol 3-phosphate → glycerone phosphate + ETR-Quinols  (system)
   Genes: QRZ63_RS21370
Subsystem: glycerophosphodiester degradation

1. glyoxylate reductase;glycolate dehydrogenase, EC 1.1.1.26
   glycolate + NAD+ ⇌ glyoxylate + NADH + H+  (system)
   Genes: WP_048211689.1
2. malate synthase;malate synthase G;Malate synthase G GlcB;malate synthase A, EC 2.3.3.9
   acetyl-CoA + glyoxylate + H2O → coenzyme A + (S)-malate + H+  (system)
   Genes: WP_061067003.1
Subsystem: L-arabinose degradation IV

1. glycolaldehyde reductase, EC 1.1.1.77
   ethylene glycol + NAD+ ⇌ glycolaldehyde + NADH + H+  (system)
   Genes: WP_124020856.1
2. glycolaldehyde dehydrogenase, EC 1.2.1.21
   glycolaldehyde + NAD+ + H2O → glycolate + NADH + 2 H+  (system)
   Genes: WP_124021177.1
Subsystem: ethylene glycol degradation

1. glycerol dehydrogenase, EC 1.1.1.6
   glycerol + NAD+ ⇌ dihydroxyacetone + NADH + H+  (system)
   Genes: WP_005131422.1 or WP_101742380.1 or WP_124021997.1
2. dihydroxyacetone kinase;dihdyroxyacetone kinase, EC 2.7.1.29
   ATP + dihydroxyacetone → ADP + glycerone phosphate + H+  (system)
   Genes: QRZ63_RS19350
Subsystem: glycerol degradation II

1. glycerol kinase, EC 2.7.1.30
   ATP + glycerol ⇌ ADP + sn-glycerol 3-phosphate + H+  (system)
   Genes: glpK or WP_126320135.1
2. glycerol-3-phosphate dehydrogenase, EC 1.1.5.3
   ETR-Quinones + sn-glycerol 3-phosphate → glycerone phosphate + ETR-Quinols  (system)
   Genes: QRZ63_RS21370
Subsystem: glycerol degradation I

1. glycerol dehydratase, EC 4.2.1.30
   glycerol → 3-hydroxypropionaldehyde + H2O  (system)
   Genes: QRZ63_RS19310 or WP_101742441.1 or WP_124021438.1
Subsystem: glycerol degradation III

1. glycerol dehydrogenase, EC 1.1.1.6
   glycerol + NAD+ ⇌ dihydroxyacetone + NADH + H+  (system)
   Genes: WP_005131422.1 or WP_101742380.1 or WP_124021997.1
2. dihydroxyacetone kinase, EC 2.7.1.121
   dihydroxyacetone + phosphoenolpyruvate → glycerone phosphate + pyruvate  (system)
   Genes: dhaL or dhaK or WP_124020931.1
Subsystem: glycerol degradation V

1. glutamate 5-kinase;gamma-glutamyl kinase, EC 2.7.2.11
   ATP + L-glutamate → ADP + gamma-L-glutamyl 5-phosphate  (system)
   Genes: WP_124020703.1
2. glutamate-5-semialdehyde dehydrogenase;gamma-glutamyl phosphate reductase, EC 1.2.1.41
   gamma-L-glutamyl 5-phosphate + NADPH + H+ → L-glutamate-5-semialdehyde + NADP+ + phosphate  (system)
   Genes: WP_124020704.1
Subsystem: L-Ndelta-acetylornithine biosynthesis

1. glutamate 5-kinase;gamma-glutamyl kinase, EC 2.7.2.11
   ATP + L-glutamate → ADP + gamma-L-glutamyl 5-phosphate  (system)
   Genes: WP_124020703.1
2. glutamate-5-semialdehyde dehydrogenase;gamma-glutamyl phosphate reductase, EC 1.2.1.41
   gamma-L-glutamyl 5-phosphate + NADPH + H+ → L-glutamate-5-semialdehyde + NADP+ + phosphate  (system)
   Genes: WP_124020704.1
Subsystem: L-ornithine biosynthesis II

1. glutamate dehydrogenase 1 (NADP-dependent);glutamate dehydrogenase 2 (NADP-dependent);glutamate dehydrogenase (NADP-dependent);L-glutamate:NADP+ oxidoreductase (deaminating), EC 1.4.1.4
   L-glutamate + NADP+ + H2O ⇌ 2-oxoglutarate + ammonium + NADPH + H+  (system)
   Genes: WP_005122303.1 or WP_101741733.1 or WP_101742250.1 or WP_115601393.1 or WP_124022128.1
2. glutamine synthetase;L-glutamine synthetase;cytosolic glutamine synthetase, EC 6.3.1.2
   ammonium + ATP + L-glutamate → ADP + L-glutamine + H+ + phosphate  (system)
   Genes: glnA
Subsystem: nitrate reduction V (assimilatory)

1. glutamate dehydrogenase 1 (NADP-dependent);glutamate dehydrogenase 2 (NADP-dependent);glutamate dehydrogenase (NADP-dependent);L-glutamate:NADP+ oxidoreductase (deaminating), EC 1.4.1.4
   L-glutamate + NADP+ + H2O ⇌ 2-oxoglutarate + ammonium + NADPH + H+  (system)
   Genes: WP_005122303.1 or WP_101741733.1 or WP_101742250.1 or WP_115601393.1 or WP_124022128.1
2. glutamine synthetase;L-glutamine synthetase;cytosolic glutamine synthetase, EC 6.3.1.2
   ammonium + ATP + L-glutamate → ADP + L-glutamine + H+ + phosphate  (system)
   Genes: glnA
Subsystem: nitrate reduction VI (assimilatory)

1. glutamate dehydrogenase 1 (NADP-dependent);glutamate dehydrogenase 2 (NADP-dependent);glutamate dehydrogenase (NADP-dependent);L-glutamate:NADP+ oxidoreductase (deaminating), EC 1.4.1.4
   L-glutamate + NADP+ + H2O ⇌ 2-oxoglutarate + ammonium + NADPH + H+  (system)
   Genes: WP_005122303.1 or WP_101741733.1 or WP_101742250.1 or WP_115601393.1 or WP_124022128.1
Subsystem: L-glutamate biosynthesis III

1. glutathione synthetase, EC 6.3.2.3
   ATP + glycine + gamma-L-glutamyl-L-cysteine → ADP + glutathione + H+ + phosphate  (system)
   Genes: gshB
Subsystem: glutathione biosynthesis

1. glutathione reductase, EC 1.8.1.7
   NADPH + glutathione disulfide + H+ → 2 glutathione + NADP+  (system)
   Genes: WP_124021875.1
2. glutathione peroxidase, EC 1.11.1.9
   2 glutathione + hydrogen peroxide → glutathione disulfide + 2 H2O  (system)
   Genes: WP_048211871.1
Subsystem: glutathione-peroxide redox reactions

1. glutamine synthetase;L-glutamine synthetase;cytosolic glutamine synthetase, EC 6.3.1.2
   ammonium + ATP + L-glutamate → ADP + L-glutamine + H+ + phosphate  (system)
   Genes: glnA
Subsystem: ammonia assimilation cycle I

1. glutamine synthetase;L-glutamine synthetase;cytosolic glutamine synthetase, EC 6.3.1.2
   ammonium + ATP + L-glutamate → ADP + L-glutamine + H+ + phosphate  (system)
   Genes: glnA
Subsystem: ammonia assimilation cycle II

1. glutamine synthetase;L-glutamine synthetase;cytosolic glutamine synthetase, EC 6.3.1.2
   ammonium + ATP + L-glutamate → ADP + L-glutamine + H+ + phosphate  (system)
   Genes: glnA
Subsystem: L-glutamine biosynthesis I

1. glutamine synthetase;L-glutamine synthetase;cytosolic glutamine synthetase, EC 6.3.1.2
   ammonium + ATP + L-glutamate → ADP + L-glutamine + H+ + phosphate  (system)
   Genes: glnA
Subsystem: nitrate reduction II (assimilatory)

1. glutaminase;glutaminase B, EC 3.5.1.38, 3.5.1.2
   L-glutamine + H2O → ammonium + L-glutamate  (system)
   Genes: asnB or glsB or WP_061067544.1
Subsystem: L-glutamine degradation I

1. cyanidin 7-O-(6-O-(p-hydroxybenzoyl)-glucoside) glucosyltransferase (acyl-glucose dependent)
   1-O-4-hydroxybenzoyl-beta-D-glucose + cyanidin 3-O-glucoside-7-O-(6-O-(p-hydroxybenzoyl)-glucoside) → 4-Hydroxybenzoate + cyanidin 3-O-glucoside-7-O-(6-O-(4-O-(glucosyl)-oxybenzoyl)-glucoside) + H+  (system)
   Genes: WP_124021891.1
   Evidence: PMID 24179131
Subsystem: cyanidin 3,7-diglucoside polyacylation biosynthesis

1. D-glucuronate isomerase, EC 5.3.1.12
   aldehydo-D-glucuronate ⇌ (2S,3S,4S)-2,3,4,6-tetrahydroxy-5-oxohexanoate  (system)
   Genes: uxaC
Subsystem: beta-D-glucuronide and D-glucuronate degradation

1. delphinidin 7-O-(6-O-(p-hydroxybenzoyl)-glucoside) glucosyltransferase (acyl-glucose dependent)
   1-O-4-hydroxybenzoyl-beta-D-glucose + delphinidin 3-O-rutinoside-7-O-(6-O-(p-hydroxybenzoyl)-glucoside) → 4-Hydroxybenzoate + delphinidin 3-O-rutinoside-7-O-(6-O-(4-O-(glucosyl)-oxybenzoyl)-glucoside) + H+  (system)
   Genes: WP_124021891.1
   Evidence: PMID 24179131
Subsystem: violdelphin biosynthesis

1. glucosamine 6-phosphate isomerase;glucosamine-6-phosphate deaminase, EC 3.5.99.6
   alpha-D-glucosamine 6-phosphate + H2O ⇌ ammonium + beta-D-fructofuranose 6-phosphate  (system)
   Genes: nagB
Subsystem: chitin degradation I (archaea)

1. glucosamine 6-phosphate isomerase;glucosamine-6-phosphate deaminase, EC 3.5.99.6
   alpha-D-glucosamine 6-phosphate + H2O ⇌ ammonium + beta-D-fructofuranose 6-phosphate  (system)
   Genes: nagB
2. N-acetylglucosamine-6-phosphate deacetylase, EC 3.5.1.25
   N-Acetyl-D-glucosamine 6-phosphate + H2O → acetate + D-Glucosamine phosphate  (system)
   Genes: WP_061067522.1
Subsystem: N-acetylglucosamine degradation I

1. D-gluconate kinase;gluconokinase, EC 2.7.1.12
   ATP + D-gluconate → ADP + D-gluconate 6-phosphate + H+  (system)
   Genes: WP_003023475.1 or idnK
Subsystem: D-gluconate degradation

1. D-gluconate kinase;gluconokinase, EC 2.7.1.12
   ATP + D-gluconate → ADP + D-gluconate 6-phosphate + H+  (system)
   Genes: WP_003023475.1 or idnK
Subsystem: sorbitol biosynthesis II